Aminoacyl-tRNA biosynthesis - Lactococcus lactis subsp. cremoris A76
KEGG pathway llr00970
Organism: Lactococcus lactis subsp. cremoris A76 (Prokaryotes > Bacteria > Bacilli > Lactococcus)
Genes are placed on KEGG's reference pathway by orthology. The organism may not use every step.
Class: Genetic Information Processing > Translation

[Reactions]
* L-Tyrosine => L-Tyrosyl-tRNA(Tyr). ATP + L-Tyrosine + tRNA(Tyr) <=> AMP + Diphosphate + L-Tyrosyl-tRNA(Tyr) (R02918, EC 6.1.1.1). Catalysed by tyrosyl-tRNA synthetase: llh_2250.
* L-Alanine => L-Alanyl-tRNA. ATP + L-Alanine + tRNA(Ala) <=> AMP + Diphosphate + L-Alanyl-tRNA (R03038, EC 6.1.1.7). Catalysed by alanyl-tRNA synthetase: llh_3840.
* L-Arginine => L-Arginyl-tRNA(Arg). ATP + L-Arginine + tRNA(Arg) <=> AMP + Diphosphate + L-Arginyl-tRNA(Arg) (R03646, EC 6.1.1.19). Catalysed by arginyl-tRNA synthetase: llh_11760.
* L-Asparagine => L-Asparaginyl-tRNA(Asn). ATP + L-Asparagine + tRNA(Asn) <=> AMP + Diphosphate + L-Asparaginyl-tRNA(Asn) (R03648, EC 6.1.1.22). Catalysed by asparaginyl-tRNA synthetase: llh_2950.
* L-Asparaginyl-tRNA(Asn) => L-Aspartyl-tRNA(Asn). L-Asparaginyl-tRNA(Asn) + L-Glutamate + Orthophosphate + ADP <=> L-Aspartyl-tRNA(Asn) + L-Glutamine + ATP + H2O (R04212, EC 6.3.5.6). Catalysed by aspartyl-tRNA(Asn)/glutamyl-tRNA(Gln) amidotransferase subunit A: llh_1045; aspartyl-tRNA(Asn)/glutamyl-tRNA(Gln) amidotransferase subunit B: llh_1050; aspartyl-tRNA(Asn)/glutamyl-tRNA(Gln) amidotransferase subunit C: llh_1040.
* L-Cysteine => L-Cysteinyl-tRNA(Cys). ATP + L-Cysteine + tRNA(Cys) <=> AMP + Diphosphate + L-Cysteinyl-tRNA(Cys) (R03650, EC 6.1.1.16). Catalysed by cysteinyl-tRNA synthetase: llh_2835.
* L-Glutamate => L-Glutamyl-tRNA(Gln). ATP + L-Glutamate + tRNA(Gln) <=> AMP + Diphosphate + L-Glutamyl-tRNA(Gln) (R03651, EC 6.1.1.24). Catalysed by nondiscriminating glutamyl-tRNA synthetase: llh_11935.
* Glutaminyl-tRNA => L-Glutamyl-tRNA(Gln). Glutaminyl-tRNA + L-Glutamate + Orthophosphate + ADP <=> L-Glutamyl-tRNA(Gln) + L-Glutamine + ATP + H2O (R03905, EC 6.3.5.7). Catalysed by aspartyl-tRNA(Asn)/glutamyl-tRNA(Gln) amidotransferase subunit A: llh_1045; aspartyl-tRNA(Asn)/glutamyl-tRNA(Gln) amidotransferase subunit B: llh_1050; aspartyl-tRNA(Asn)/glutamyl-tRNA(Gln) amidotransferase subunit C: llh_1040.
* Glycine => Glycyl-tRNA(Gly). ATP + Glycine + tRNA(Gly) <=> AMP + Diphosphate + Glycyl-tRNA(Gly) (R03654, EC 6.1.1.14). Catalysed by glycyl-tRNA synthetase alpha chain: llh_6010; glycyl-tRNA synthetase beta chain: llh_6015.
* L-Histidine => L-Histidyl-tRNA(His). ATP + L-Histidine + tRNA(His) <=> AMP + Diphosphate + L-Histidyl-tRNA(His) (R03655, EC 6.1.1.21). Catalysed by histidyl-tRNA synthetase: llh_11265.
* L-Isoleucine => L-Isoleucyl-tRNA(Ile). ATP + L-Isoleucine + tRNA(Ile) <=> AMP + Diphosphate + L-Isoleucyl-tRNA(Ile) (R03656, EC 6.1.1.5). Catalysed by isoleucyl-tRNA synthetase: llh_2760.
* L-Leucine => L-Leucyl-tRNA. ATP + L-Leucine + tRNA(Leu) <=> AMP + Diphosphate + L-Leucyl-tRNA (R03657, EC 6.1.1.4). Catalysed by leucyl-tRNA synthetase: llh_8685.
* L-Lysine => L-Lysyl-tRNA. ATP + L-Lysine + tRNA(Lys) <=> AMP + Diphosphate + L-Lysyl-tRNA (R03658, EC 6.1.1.6). Catalysed by lysyl-tRNA synthetase, class II: llh_2165.
* L-Methionine => L-Methionyl-tRNA. ATP + L-Methionine + tRNA(Met) <=> AMP + Diphosphate + L-Methionyl-tRNA (R03659, EC 6.1.1.10). Catalysed by methionyl-tRNA synthetase: llh_8850.
* L-Methionyl-tRNA + 10-Formyltetrahydrofolate <=> Tetrahydrofolate + N-Formylmethionyl-tRNA (R03940, EC 2.1.2.9). Catalysed by methionyl-tRNA formyltransferase: llh_10905.
* L-Phenylalanine => L-Phenylalanyl-tRNA(Phe). ATP + L-Phenylalanine + tRNA(Phe) <=> AMP + Diphosphate + L-Phenylalanyl-tRNA(Phe) (R03660, EC 6.1.1.20). Catalysed by phenylalanyl-tRNA synthetase alpha chain: llh_11125; phenylalanyl-tRNA synthetase beta chain: llh_11120.
* L-Proline => L-Prolyl-tRNA(Pro). ATP + L-Proline + tRNA(Pro) <=> AMP + Diphosphate + L-Prolyl-tRNA(Pro) (R03661, EC 6.1.1.15). Catalysed by prolyl-tRNA synthetase: llh_12360.
* L-Serine => L-Seryl-tRNA(Ser). ATP + L-Serine + tRNA(Ser) <=> AMP + Diphosphate + L-Seryl-tRNA(Ser) (R03662, EC 6.1.1.11). Catalysed by seryl-tRNA synthetase: llh_3930.
* L-Threonine => L-Threonyl-tRNA(Thr). ATP + L-Threonine + tRNA(Thr) <=> AMP + Diphosphate + L-Threonyl-tRNA(Thr) (R03663, EC 6.1.1.3). Catalysed by threonyl-tRNA synthetase: llh_11000.
* L-Tryptophan => L-Tryptophanyl-tRNA(Trp). ATP + L-Tryptophan + tRNA(Trp) <=> AMP + Diphosphate + L-Tryptophanyl-tRNA(Trp) (R03664, EC 6.1.1.2). Catalysed by tryptophanyl-tRNA synthetase: llh_0265.
* L-Valine => L-Valyl-tRNA(Val). ATP + L-Valine + tRNA(Val) <=> AMP + Diphosphate + L-Valyl-tRNA(Val) (R03665, EC 6.1.1.9). Catalysed by valyl-tRNA synthetase: llh_12605.
* L-Aspartate => L-Aspartyl-tRNA(Asp). tRNA(Asp) + L-Aspartate + ATP <=> L-Aspartyl-tRNA(Asp) + Diphosphate + AMP (R05577, EC 6.1.1.12). Catalysed by aspartyl-tRNA synthetase: llh_11255.
* L-Glutamate => L-Glutamyl-tRNA(Glu). tRNA(Glu) + L-Glutamate + ATP <=> L-Glutamyl-tRNA(Glu) + Diphosphate + AMP (R05578, EC 6.1.1.24). Catalysed by nondiscriminating glutamyl-tRNA synthetase: llh_11935.
* L-Serine => L-Seryl-tRNA(Sec). ATP + L-Serine + tRNA(Sec) <=> AMP + Diphosphate + L-Seryl-tRNA(Sec) (R08218, EC 6.1.1.11). Catalysed by seryl-tRNA synthetase: llh_3930.

[Other genes on the map]
* llh_13295: tRNA Cys [K14222]
* llh_13575: tRNA-Glu [K14224]
* llh_13530: tRNA His [K14226]
* llh_13440: tRNA-Lys [K14229]
* llh_13535: tRNA Trp [K14235]
* llh_13540: tRNA Tyr [K14236]
